Pathway: Metabolic pathways - Sphingomonas sabuli (part 2 of 4)
KEGG pathway ssau01100
Organism: Sphingomonas sabuli (Prokaryotes > Bacteria > Alphaproteobacteria > Sphingomonas)
The steps and any description are KEGG's general ones. This genome's genes are matched to them by orthology.
Only part of this genome's gene assignments is listed here.

[Fatty acid biosynthesis, initiation (module M00082, complete in this genome)]
Step 1: Acetyl-CoA <=> Malonyl-CoA. ATP + Acetyl-CoA + HCO3- <=> ADP + Orthophosphate + Malonyl-CoA (R00742, EC 6.4.1.2). Catalysed by acetyl-CoA carboxylase, biotin carboxylase subunit: accC (H8M03_12120); acetyl-CoA carboxylase carboxyl transferase subunit alpha: H8M03_11870; acetyl-CoA carboxylase carboxyl transferase subunit beta: H8M03_01980; acetyl-CoA carboxylase biotin carboxyl carrier protein: accB (H8M03_12125).
Step 2: Malonyl-CoA <=> Malonyl-[acyl-carrier protein]. Malonyl-CoA + Acyl-carrier protein <=> CoA + Malonyl-[acyl-carrier protein] (R01626, EC 2.3.1.39). Catalysed by [acyl-carrier-protein] S-malonyltransferase: fabD (H8M03_04200).
Step 3: From the substrate of step 1: Acetyl-CoA <=> Acetyl-[acyl-carrier protein]. Reaction R01624.
Step 4: Acetyl-[acyl-carrier protein] + Malonyl-[acyl-carrier protein] <=> Acetoacetyl-[acp]. Reaction R04355 (fabF), as in step 1 of module M00083.
- Alternative to steps 3-4: Acetyl-CoA + Malonyl-[acyl-carrier protein] <=> Acetoacetyl-[acp]. Acetyl-CoA + Malonyl-[acyl-carrier protein] <=> Acetoacetyl-[acp] + CoA + CO2 (R10707, EC 2.3.1.180). Catalysed by 3-oxoacyl-[acyl-carrier-protein] synthase III: H8M03_09660.

[dTDP-L-Rha biosynthesis, Glc-1P => dTDP-L-Rha (module M00793, complete in this genome)]
Step 1: D-Glucose 1-phosphate <=> dTDP-glucose. dTTP + D-Glucose 1-phosphate <=> Diphosphate + dTDP-glucose (R02328, EC 2.7.7.24). Catalysed by glucose-1-phosphate thymidylyltransferase: rfbA (H8M03_05675).
Step 2: dTDP-glucose <=> dTDP-4-oxo-6-deoxy-D-glucose. dTDP-glucose <=> dTDP-4-oxo-6-deoxy-D-glucose + H2O (R06513, EC 4.2.1.46). Catalysed by dTDP-glucose 4,6-dehydratase: rfbB (H8M03_05665).
Step 3: dTDP-4-oxo-6-deoxy-D-glucose <=> dTDP-4-dehydro-beta-L-rhamnose (R06514, EC 5.1.3.13). Catalysed by dTDP-4-dehydrorhamnose 3,5-epimerase: rfbC (H8M03_05660).
Step 4: dTDP-4-dehydro-beta-L-rhamnose <=> dTDP-L-rhamnose. dTDP-L-rhamnose + NADP+ <=> dTDP-4-dehydro-beta-L-rhamnose + NADPH + H+ (R02777, EC 1.1.1.133). Catalysed by dTDP-4-dehydrorhamnose reductase: rfbD (H8M03_05670).

[Lipoic acid biosynthesis, plants and bacteria, octanoyl-ACP => dihydrolipoyl-E2/H (module M00881, complete in this genome)]
Step 1: Octanoyl-[acp] <=> [Lipoyl-carrier protein E2]-N6-octanoyl-L-lysine. Octanoyl-[acp] + Lipoyl-carrier protein E2 <=> [Lipoyl-carrier protein E2]-N6-octanoyl-L-lysine + Acyl-carrier protein (R12427, EC 2.3.1.181). Catalysed by lipoyl(octanoyl) transferase: lipB (H8M03_00325).
Step 2: [Lipoyl-carrier protein E2]-N6-octanoyl-L-lysine <=> Enzyme N6-(dihydrolipoyl)lysine. [Lipoyl-carrier protein E2]-N6-octanoyl-L-lysine + [Fe-S] cluster scaffold protein carrying a [4Fe-4S]2+ cluster + 2 S-Adenosyl-L-methionine + 2 Reduced [2Fe-2S] ferredoxin + 8 H+ <=> Enzyme N6-(dihydrolipoyl)lysine + [Fe-S] cluster scaffold protein + 2 Hydrogen sulfide + 4 Fe2+ + 2 L-Methionine + 2 5'-Deoxyadenosine + 2 Oxidized [2Fe-2S] ferredoxin (R12423, EC 2.8.1.8). Catalysed by lipoyl synthase: lipA (H8M03_03250).
Step 3: From the substrate of step 1: Octanoyl-[acp] <=> [Glycine cleavage system H]-N6-octanoyl-L-lysine. Octanoyl-[acp] + Glycine cleavage system H <=> [Glycine cleavage system H]-N6-octanoyl-L-lysine + Acyl-carrier protein (R12428, EC 2.3.1.181). Catalysed by lipoyl(octanoyl) transferase: lipB.
Step 4: [Glycine cleavage system H]-N6-octanoyl-L-lysine <=> Dihydrolipoylprotein. [Glycine cleavage system H]-N6-octanoyl-L-lysine + [Fe-S] cluster scaffold protein carrying a [4Fe-4S]2+ cluster + 2 S-Adenosyl-L-methionine + 2 Reduced [2Fe-2S] ferredoxin + 8 H+ <=> Dihydrolipoylprotein + [Fe-S] cluster scaffold protein + 2 Hydrogen sulfide + 4 Fe2+ + 2 L-Methionine + 2 5'-Deoxyadenosine + 2 Oxidized [2Fe-2S] ferredoxin (R12424, EC 2.8.1.8). Catalysed by lipoyl synthase: lipA.

[Histidine degradation, histidine => N-formiminoglutamate => glutamate (module M00045, complete in this genome)]
Step 1: L-Histidine <=> Urocanate. L-Histidine <=> Urocanate + Ammonia (R01168, EC 4.3.1.3). Catalysed by histidine ammonia-lyase: hutH (H8M03_07675).
Step 2: Urocanate <=> 4-Imidazolone-5-propanoate. 4-Imidazolone-5-propanoate <=> Urocanate + H2O (R02914, EC 4.2.1.49). Catalysed by urocanate hydratase: hutU (H8M03_07690).
Step 3: 4-Imidazolone-5-propanoate <=> N-Formimino-L-glutamate. 4-Imidazolone-5-propanoate + H2O <=> N-Formimino-L-glutamate (R02288, EC 3.5.2.7). Catalysed by imidazolonepropionase: H8M03_07705.
Step 4: N-Formimino-L-glutamate <=> N-Formyl-L-glutamate. Reaction R02286.
Step 5: N-Formyl-L-glutamate <=> L-Glutamate. Reaction R00525.

[Entner-Doudoroff pathway, glucose-6P => glyceraldehyde-3P + pyruvate (module M00008, complete in this genome)]
Step 1: beta-D-Glucose 6-phosphate <=> D-Glucono-1,5-lactone 6-phosphate. beta-D-Glucose 6-phosphate + NADP+ <=> D-Glucono-1,5-lactone 6-phosphate + NADPH + H+ (R02736, EC 1.1.1.363, 1.1.1.49). Catalysed by glucose-6-phosphate 1-dehydrogenase: zwf (H8M03_06385).
Step 2: D-Glucono-1,5-lactone 6-phosphate <=> 6-Phospho-D-gluconate. D-Glucono-1,5-lactone 6-phosphate + H2O <=> 6-Phospho-D-gluconate (R02035, EC 3.1.1.31). Catalysed by 6-phosphogluconolactonase: H8M03_08010.
Step 3: 6-Phospho-D-gluconate <=> 2-Dehydro-3-deoxy-6-phospho-D-gluconate. Reaction R02036.
Step 4: 2-Dehydro-3-deoxy-6-phospho-D-gluconate <=> D-Glyceraldehyde 3-phosphate + Pyruvate (R05605, EC 4.1.2.14). Catalysed by 2-dehydro-3-deoxyphosphogluconate aldolase / (4S)-4-hydroxy-2-oxoglutarate aldolase: eda (H8M03_06365).

[Propanoyl-CoA metabolism, propanoyl-CoA => succinyl-CoA (module M00741, complete in this genome)]
Step 1: Propanoyl-CoA <=> (S)-Methylmalonyl-CoA. ATP + Propanoyl-CoA + HCO3- <=> ADP + Orthophosphate + (S)-Methylmalonyl-CoA (R01859, EC 6.4.1.3). Catalysed by propionyl-CoA carboxylase alpha subunit: H8M03_02180, H8M03_09345; propionyl-CoA carboxylase beta subunit: H8M03_09910.
Step 2: (S)-Methylmalonyl-CoA <=> (R)-Methylmalonyl-CoA. (R)-Methylmalonyl-CoA <=> (S)-Methylmalonyl-CoA (R02765, EC 5.1.99.1). Catalysed by methylmalonyl-CoA/ethylmalonyl-CoA epimerase: mce (H8M03_09920).
Step 3: (R)-Methylmalonyl-CoA <=> Succinyl-CoA (R00833, EC 5.4.99.2). Catalysed by methylmalonyl-CoA mutase: scpA (H8M03_09360).

[Pyruvate oxidation, pyruvate => acetyl-CoA (module M00307, complete in this genome)]
Step 1: Pyruvate + Thiamin diphosphate => 2-(alpha-Hydroxyethyl)thiamine diphosphate. Pyruvate + Thiamin diphosphate <=> 2-(alpha-Hydroxyethyl)thiamine diphosphate + CO2 (R00014, EC 1.2.4.1). Catalysed by pyruvate dehydrogenase E1 component subunit alpha: pdhA (H8M03_04365); pyruvate dehydrogenase E1 component subunit beta: H8M03_04355.
Step 2: 2-(alpha-Hydroxyethyl)thiamine diphosphate + Enzyme N6-(lipoyl)lysine <=> [Dihydrolipoyllysine-residue acetyltransferase] S-acetyldihydrolipoyllysine + Thiamin diphosphate (R03270, EC 1.2.4.1). Catalysed by pyruvate dehydrogenase E1 component subunit alpha: pdhA; pyruvate dehydrogenase E1 component subunit beta: H8M03_04355.
Step 3: [Dihydrolipoyllysine-residue acetyltransferase] S-acetyldihydrolipoyllysine => Acetyl-CoA + Enzyme N6-(dihydrolipoyl)lysine. Acetyl-CoA + Enzyme N6-(dihydrolipoyl)lysine <=> CoA + [Dihydrolipoyllysine-residue acetyltransferase] S-acetyldihydrolipoyllysine (R02569, EC 2.3.1.12). Catalysed by pyruvate dehydrogenase E2 component (dihydrolipoyllysine-residue acetyltransferase): H8M03_11655.
- Alternative to steps 1-3: Pyruvate <=> Acetyl-CoA. Pyruvate + CoA + NAD+ <=> Acetyl-CoA + CO2 + NADH + H+ (R00209, EC 1.2.1.104). Catalysed by pyruvate dehydrogenase E1 component subunit alpha: pdhA; pyruvate dehydrogenase E1 component subunit beta: H8M03_04355; dihydrolipoyl dehydrogenase: lpdA; pyruvate dehydrogenase E2 component (dihydrolipoyllysine-residue acetyltransferase): H8M03_11655. Alternatively: 2 Reduced ferredoxin + Acetyl-CoA + CO2 + 2 H+ <=> 2 Oxidized ferredoxin + Pyruvate + CoA (R01196, EC 1.2.7.11). Catalysed by 2-oxoglutarate/2-oxoacid ferredoxin oxidoreductase subunit alpha: H8M03_11745; 2-oxoglutarate/2-oxoacid ferredoxin oxidoreductase subunit beta: H8M03_11750.
Step 4: Enzyme N6-(dihydrolipoyl)lysine <=> Enzyme N6-(lipoyl)lysine. Reaction R07618 (lpdA), as in step 3 of module M00011.

[Cysteine biosynthesis, serine => cysteine (module M00021, complete in this genome)]
Step 1: L-Serine <=> O-Acetyl-L-serine. L-Serine + Acetyl-CoA <=> O-Acetyl-L-serine + CoA (R00586, EC 2.3.1.30). Catalysed by serine O-acetyltransferase: H8M03_01040.
Step 2: O-Acetyl-L-serine + Hydrogen sulfide <=> L-Cysteine. O-Acetyl-L-serine + Hydrogen sulfide <=> L-Cysteine + Acetate (R00897, EC 2.5.1.47). Catalysed by cysteine synthase: cysK (H8M03_11800).

[Proline degradation, proline => glutamate (module M00970, complete in this genome)]
Step 1: L-Proline <=> (S)-1-Pyrroline-5-carboxylate. L-Proline + Quinone <=> (S)-1-Pyrroline-5-carboxylate + Hydroquinone (R01253, EC 1.5.5.2). Catalysed by RHH-type transcriptional regulator, proline utilization regulon repressor / proline dehydrogenase / delta 1-pyrroline-5-carboxylate dehydrogenase: putA (H8M03_03515).
Step 2: (S)-1-Pyrroline-5-carboxylate <=> L-Glutamate 5-semialdehyde. L-Glutamate 5-semialdehyde <=> (S)-1-Pyrroline-5-carboxylate + H2O (R03314). Non-enzymatic.
Step 3: L-Glutamate 5-semialdehyde <=> L-Glutamate. L-Glutamate 5-semialdehyde + NADP+ + H2O <=> L-Glutamate + NADPH + H+ (R13148, EC 1.2.1.88). Catalysed by RHH-type transcriptional regulator, proline utilization regulon repressor / proline dehydrogenase / delta 1-pyrroline-5-carboxylate dehydrogenase: putA.

[Zeaxanthin biosynthesis, lycopene => beta-carotene => zeaxanthin (module M01045, complete in this genome)]
Step 1: Lycopene <=> gamma-Carotene (R05341, EC 5.5.1.19). Catalysed by lycopene beta-cyclase: crtY (H8M03_07450).
Step 2: gamma-Carotene <=> beta-Carotene (R03824, EC 5.5.1.19). Catalysed by lycopene beta-cyclase: crtY.
Step 3: beta-Carotene => beta-Cryptoxanthin. Reaction R07558.
Step 4: beta-Cryptoxanthin => Zeaxanthin. Reaction R07559.

[GDP-Man biosynthesis, Fru-6P => GDP-Man (module M01000, complete in this genome)]
Step 1: D-Fructose 6-phosphate <=> D-Mannose 6-phosphate. D-Mannose 6-phosphate <=> D-Fructose 6-phosphate (R00772, EC 5.3.1.8). Catalysed by mannose-6-phosphate isomerase: H8M03_05560; mannose-1-phosphate guanylyltransferase / mannose-6-phosphate isomerase: H8M03_05565.
Step 2: D-Mannose 6-phosphate <=> D-Mannose 1-phosphate. Reaction R01818.
Step 3: D-Mannose 1-phosphate <=> GDP-mannose. GTP + D-Mannose 1-phosphate <=> Diphosphate + GDP-mannose (R00885, EC 2.7.7.13). Catalysed by mannose-1-phosphate guanylyltransferase / mannose-6-phosphate isomerase: H8M03_05565.

[Pentose phosphate pathway (Pentose phosphate cycle) (module M00004, partly present)]
Step 1: beta-D-Glucose 6-phosphate <=> D-Glucono-1,5-lactone 6-phosphate. Reaction R02736 (zwf), as in step 1 of module M00008. Alternatively: beta-D-Glucose 6-phosphate + NAD+ <=> D-Glucono-1,5-lactone 6-phosphate + NADH + H+ (R10907, EC 1.1.1.363). Catalysed by glucose-6-phosphate 1-dehydrogenase: zwf.
Step 2: D-Glucono-1,5-lactone 6-phosphate <=> 6-Phospho-D-gluconate. Reaction R02035 (H8M03_08010), as in step 2 of module M00008.
Step 3: 6-Phospho-D-gluconate <=> D-Ribulose 5-phosphate. Reaction R01528 or R10221.
Step 4: D-Ribulose 5-phosphate <=> D-Xylulose 5-phosphate. Reaction R01529 (H8M03_08495), as in step 4 of module M00007.
Step 5: From the product of step 3: D-Ribulose 5-phosphate <=> D-Ribose 5-phosphate. Reaction R01056 (rpiB), as in step 5 of module M00007.
Step 6: D-Ribose 5-phosphate + D-Xylulose 5-phosphate <=> Sedoheptulose 7-phosphate + D-Glyceraldehyde 3-phosphate. Reaction R01641 (tkt), as in step 3 of module M00007.
Step 7: Sedoheptulose 7-phosphate + D-Glyceraldehyde 3-phosphate <=> D-Erythrose 4-phosphate + D-Fructose 6-phosphate. Reaction R08575 (fsa), as in step 2 of module M00007.
Step 8: D-Erythrose 4-phosphate + D-Xylulose 5-phosphate <=> D-Fructose 6-phosphate + D-Glyceraldehyde 3-phosphate. Reaction R01067 (tkt), as in step 1 of module M00007.
Step 9: D-Fructose 6-phosphate <=> alpha-D-Glucose 6-phosphate. alpha-D-Glucose 6-phosphate <=> D-Fructose 6-phosphate (R13199, EC 5.3.1.9). Catalysed by glucose-6-phosphate isomerase: pgi (H8M03_04770).
Step 10: alpha-D-Glucose 6-phosphate <=> beta-D-Glucose 6-phosphate (R02739, EC 5.3.1.9). Catalysed by glucose-6-phosphate isomerase: pgi.

[Riboflavin biosynthesis, plants and bacteria, GTP => riboflavin/FMN/FAD (module M00125, partly present)]
Step 1: GTP <=> 2,5-Diamino-6-(5-phospho-D-ribosylamino)pyrimidin-4(3H)-one. GTP + 4 H2O <=> Formate + 2,5-Diamino-6-(5-phospho-D-ribosylamino)pyrimidin-4(3H)-one + 2 Orthophosphate (R00425, EC 3.5.4.25). Catalysed by GTP cyclohydrolase II: ribA (H8M03_08570); 3,4-dihydroxy 2-butanone 4-phosphate synthase / GTP cyclohydrolase II: ribB (H8M03_08900).
Step 2: 2,5-Diamino-6-(5-phospho-D-ribosylamino)pyrimidin-4(3H)-one <=> 5-Amino-6-(5'-phosphoribosylamino)uracil. 2,5-Diamino-6-(5-phospho-D-ribosylamino)pyrimidin-4(3H)-one + H2O <=> 5-Amino-6-(5'-phosphoribosylamino)uracil + Ammonia (R03459, EC 3.5.4.26). Catalysed by diaminohydroxyphosphoribosylaminopyrimidine deaminase / 5-amino-6-(5-phosphoribosylamino)uracil reductase: ribD (H8M03_08890).
Step 3: 5-Amino-6-(5'-phosphoribosylamino)uracil <=> 5-Amino-6-(5'-phospho-D-ribitylamino)uracil. 5-Amino-6-(5'-phospho-D-ribitylamino)uracil + NADP+ <=> 5-Amino-6-(5'-phosphoribosylamino)uracil + NADPH + H+ (R03458, EC 1.1.1.193). Catalysed by diaminohydroxyphosphoribosylaminopyrimidine deaminase / 5-amino-6-(5-phosphoribosylamino)uracil reductase: ribD.
Step 4: 5-Amino-6-(5'-phospho-D-ribitylamino)uracil <=> 5-Amino-6-(1-D-ribitylamino)uracil. Reaction R07280.
Step 5: New starting compound: D-Ribulose 5-phosphate <=> L-3,4-Dihydroxybutan-2-one 4-phosphate. D-Ribulose 5-phosphate <=> L-3,4-Dihydroxybutan-2-one 4-phosphate + Formate (R07281, EC 4.1.99.12). Catalysed by 3,4-dihydroxy 2-butanone 4-phosphate synthase / GTP cyclohydrolase II: ribB.
Step 6: 5-Amino-6-(1-D-ribitylamino)uracil + L-3,4-Dihydroxybutan-2-one 4-phosphate <=> 6,7-Dimethyl-8-(D-ribityl)lumazine. 5-Amino-6-(1-D-ribitylamino)uracil + L-3,4-Dihydroxybutan-2-one 4-phosphate <=> 6,7-Dimethyl-8-(D-ribityl)lumazine + 2 H2O + Orthophosphate (R04457, EC 2.5.1.78). Catalysed by 6,7-dimethyl-8-ribityllumazine synthase: H8M03_08905.
Step 7: 6,7-Dimethyl-8-(D-ribityl)lumazine <=> Riboflavin. 2 6,7-Dimethyl-8-(D-ribityl)lumazine <=> Riboflavin + 5-Amino-6-(1-D-ribitylamino)uracil (R00066, EC 2.5.1.9). Catalysed by riboflavin synthase: H8M03_08895.
Step 8: Riboflavin <=> FMN. ATP + Riboflavin <=> ADP + FMN (R00549, EC 2.7.1.26). Catalysed by riboflavin kinase / FMN adenylyltransferase: H8M03_10855.
Step 9: FMN <=> FAD. ATP + FMN <=> Diphosphate + FAD (R00161, EC 2.7.7.2). Catalysed by riboflavin kinase / FMN adenylyltransferase: H8M03_10855.

[Pimeloyl-ACP biosynthesis, BioC-BioH pathway, malonyl-ACP => pimeloyl-ACP (module M00572, partly present)]
Step 1: Malonyl-[acyl-carrier protein] <=> Malonyl-[acp] methyl ester. Reaction R09543.
Step 2: Malonyl-[acp] methyl ester <=> 3-Ketoglutaryl-[acp] methyl ester. Malonyl-[acp] methyl ester + Malonyl-[acyl-carrier protein] <=> 3-Ketoglutaryl-[acp] methyl ester + CO2 + Acyl-carrier protein (R10115, EC 2.3.1.179). Catalysed by 3-oxoacyl-[acyl-carrier-protein] synthase II: fabF.
Step 3: 3-Ketoglutaryl-[acp] methyl ester <=> 3-Hydroxyglutaryl-[acp] methyl ester. 3-Ketoglutaryl-[acp] methyl ester + NADPH + H+ <=> 3-Hydroxyglutaryl-[acp] methyl ester + NADP+ (R10116, EC 1.1.1.100). Catalysed by 3-oxoacyl-[acyl-carrier protein] reductase: fabG, H8M03_05920, H8M03_07050.
Step 4: 3-Hydroxyglutaryl-[acp] methyl ester <=> Enoylglutaryl-[acp] methyl ester. 3-Hydroxyglutaryl-[acp] methyl ester <=> Enoylglutaryl-[acp] methyl ester + H2O (R10117, EC 4.2.1.59). Catalysed by 3-hydroxyacyl-[acyl-carrier-protein] dehydratase: fabZ.
Step 5: Enoylglutaryl-[acp] methyl ester <=> Glutaryl-[acp] methyl ester. Enoylglutaryl-[acp] methyl ester + NADPH + H+ <=> Glutaryl-[acp] methyl ester + NADP+ (R10118, EC 1.3.1.10). Catalysed by enoyl-[acyl-carrier protein] reductase I: fabI.
Step 6: Glutaryl-[acp] methyl ester <=> 3-Ketopimeloyl-[acp] methyl ester. Glutaryl-[acp] methyl ester + Malonyl-[acyl-carrier protein] <=> 3-Ketopimeloyl-[acp] methyl ester + CO2 + Acyl-carrier protein (R10119, EC 2.3.1.179). Catalysed by 3-oxoacyl-[acyl-carrier-protein] synthase II: fabF.
Step 7: 3-Ketopimeloyl-[acp] methyl ester <=> 3-Hydroxypimeloyl-[acp] methyl ester. 3-Ketopimeloyl-[acp] methyl ester + NADPH + H+ <=> 3-Hydroxypimeloyl-[acp] methyl ester + NADP+ (R10120, EC 1.1.1.100). Catalysed by 3-oxoacyl-[acyl-carrier protein] reductase: fabG, H8M03_05920, H8M03_07050.
Step 8: 3-Hydroxypimeloyl-[acp] methyl ester <=> Enoylpimeloyl-[acp] methyl ester. 3-Hydroxypimeloyl-[acp] methyl ester <=> Enoylpimeloyl-[acp] methyl ester + H2O (R10121, EC 4.2.1.59). Catalysed by 3-hydroxyacyl-[acyl-carrier-protein] dehydratase: fabZ.
Step 9: Enoylpimeloyl-[acp] methyl ester <=> Pimeloyl-[acyl-carrier protein] methyl ester. Enoylpimeloyl-[acp] methyl ester + NADPH + H+ <=> Pimeloyl-[acyl-carrier protein] methyl ester + NADP+ (R10122, EC 1.3.1.10). Catalysed by enoyl-[acyl-carrier protein] reductase I: fabI.
Step 10: Pimeloyl-[acyl-carrier protein] methyl ester <=> Pimeloyl-[acyl-carrier protein]. Reaction R09725.

[Valine/isoleucine biosynthesis, pyruvate => valine / 2-oxobutanoate => isoleucine (module M00019, partly present)]
Step 1: Pyruvate <=> (S)-2-Acetolactate. Reaction R00226.
Step 2: (S)-2-Acetolactate <=> 3-Hydroxy-3-methyl-2-oxobutanoic acid (R05071, EC 1.1.1.86). Catalysed by ketol-acid reductoisomerase: ilvC (H8M03_02770).
Step 3: 3-Hydroxy-3-methyl-2-oxobutanoic acid => (R)-2,3-Dihydroxy-3-methylbutanoate. (R)-2,3-Dihydroxy-3-methylbutanoate + NADP+ <=> 3-Hydroxy-3-methyl-2-oxobutanoic acid + NADPH + H+ (R04440, EC 1.1.1.86). Catalysed by ketol-acid reductoisomerase: ilvC.
- Alternative to steps 2-3: (S)-2-Acetolactate => (R)-2,3-Dihydroxy-3-methylbutanoate. (R)-2,3-Dihydroxy-3-methylbutanoate + NADP+ <=> (S)-2-Acetolactate + NADPH + H+ (R04439, EC 1.1.1.86). Catalysed by ketol-acid reductoisomerase: ilvC.
Step 4: (R)-2,3-Dihydroxy-3-methylbutanoate <=> 3-Methyl-2-oxobutanoic acid. Reaction R04441.
Step 5: 3-Methyl-2-oxobutanoic acid <=> L-Valine. L-Valine + 2-Oxoglutarate <=> 3-Methyl-2-oxobutanoic acid + L-Glutamate (R01214, EC 2.6.1.42). Catalysed by branched-chain amino acid aminotransferase: H8M03_03635, H8M03_05245.
Step 6: New starting compound: 2-Oxobutanoate <=> (S)-2-Aceto-2-hydroxybutanoate. Reaction R08648.
Step 7: (S)-2-Aceto-2-hydroxybutanoate <=> (R)-3-Hydroxy-3-methyl-2-oxopentanoate (R05069, EC 1.1.1.86). Catalysed by ketol-acid reductoisomerase: ilvC.
Step 8: (R)-3-Hydroxy-3-methyl-2-oxopentanoate => (R)-2,3-Dihydroxy-3-methylpentanoate. (R)-2,3-Dihydroxy-3-methylpentanoate + NADP+ <=> (R)-3-Hydroxy-3-methyl-2-oxopentanoate + NADPH + H+ (R05068, EC 1.1.1.86). Catalysed by ketol-acid reductoisomerase: ilvC.
Step 9: (R)-2,3-Dihydroxy-3-methylpentanoate <=> (S)-3-Methyl-2-oxopentanoic acid. Reaction R05070.
Step 10: (S)-3-Methyl-2-oxopentanoic acid <=> L-Isoleucine. L-Isoleucine + 2-Oxoglutarate <=> (S)-3-Methyl-2-oxopentanoic acid + L-Glutamate (R02199, EC 2.6.1.42). Catalysed by branched-chain amino acid aminotransferase: H8M03_03635, H8M03_05245.

[PreQ1 biosynthesis, GTP => 7-Aminomethyl-7-deazaguanine (module M00988, partly present)]
Step 1: GTP <=> Formamidopyrimidine nucleoside triphosphate. GTP + H2O <=> Formamidopyrimidine nucleoside triphosphate (R00428, EC 3.5.4.16). Catalysed by GTP cyclohydrolase IA: folE (H8M03_11920).
Step 2: Formamidopyrimidine nucleoside triphosphate <=> 2,5-Diaminopyrimidine nucleoside triphosphate. Formamidopyrimidine nucleoside triphosphate + H2O <=> 2,5-Diaminopyrimidine nucleoside triphosphate + Formate (R05046, EC 3.5.4.16). Catalysed by GTP cyclohydrolase IA: folE.
Step 3: 2,5-Diaminopyrimidine nucleoside triphosphate <=> 2,5-Diamino-6-(5'-triphosphoryl-3',4'-trihydroxy-2'-oxopentyl)-amino-4-oxopyrimidine (R05048, EC 3.5.4.16). Catalysed by GTP cyclohydrolase IA: folE.
Step 4: 2,5-Diamino-6-(5'-triphosphoryl-3',4'-trihydroxy-2'-oxopentyl)-amino-4-oxopyrimidine <=> 7,8-Dihydroneopterin 3'-triphosphate. 7,8-Dihydroneopterin 3'-triphosphate + H2O <=> 2,5-Diamino-6-(5'-triphosphoryl-3',4'-trihydroxy-2'-oxopentyl)-amino-4-oxopyrimidine (R04639, EC 3.5.4.16). Catalysed by GTP cyclohydrolase IA: folE.
Step 5: 7,8-Dihydroneopterin 3'-triphosphate <=> 6-Carboxy-5,6,7,8-tetrahydropterin. Reaction R09959.
Step 6: 6-Carboxy-5,6,7,8-tetrahydropterin <=> 7-Carboxy-7-carbaguanine. 6-Carboxy-5,6,7,8-tetrahydropterin <=> 7-Carboxy-7-carbaguanine + Ammonia (R10002, EC 4.3.99.3). Catalysed by 7-carboxy-7-deazaguanine synthase: queE (H8M03_00310).
Step 7: 7-Carboxy-7-carbaguanine <=> 7-Cyano-7-carbaguanine. 2 ATP + Ammonia + 7-Carboxy-7-carbaguanine <=> 2 AMP + 2 Diphosphate + 7-Cyano-7-carbaguanine (R09978, EC 6.3.4.20). Catalysed by 7-cyano-7-deazaguanine synthase: queC (H8M03_00305).
Step 8: 7-Cyano-7-carbaguanine <=> 7-Aminomethyl-7-carbaguanine. 7-Aminomethyl-7-carbaguanine + 2 NADP+ <=> 7-Cyano-7-carbaguanine + 2 NADPH + 2 H+ (R07605, EC 1.7.1.13). Catalysed by 7-cyano-7-deazaguanine reductase: queF (H8M03_10785).

[De novo pyrimidine biosynthesis, glutamine (+ PRPP) => UMP (module M00051, partly present)]
Step 1: L-Glutamine <=> Carbamoyl phosphate. 2 ATP + L-Glutamine + HCO3- + H2O <=> 2 ADP + Orthophosphate + L-Glutamate + Carbamoyl phosphate (R00575, EC 6.3.5.5). Catalysed by carbamoyl-phosphate synthase large subunit: H8M03_03445, carB (H8M03_04415); carbamoyl-phosphate synthase small subunit: carA (H8M03_04425).
Step 2: Carbamoyl phosphate <=> N-Carbamoyl-L-aspartate. Carbamoyl phosphate + L-Aspartate <=> Orthophosphate + N-Carbamoyl-L-aspartate (R01397, EC 2.1.3.2). Catalysed by aspartate carbamoyltransferase catalytic subunit: H8M03_02735.
Step 3: N-Carbamoyl-L-aspartate <=> (S)-Dihydroorotate. (S)-Dihydroorotate + H2O <=> N-Carbamoyl-L-aspartate (R01993, EC 3.5.2.3). Catalysed by dihydroorotase: H8M03_07570, pyrC (H8M03_09570).
Step 4: (S)-Dihydroorotate <=> Orotate. (S)-Dihydroorotate + Quinone <=> Orotate + Hydroquinone (R01868, EC 1.3.5.2). Catalysed by dihydroorotate dehydrogenase: H8M03_06710.
Step 5: Orotate + 5-Phospho-alpha-D-ribose 1-diphosphate <=> Orotidine 5'-phosphate. Orotidine 5'-phosphate + Diphosphate <=> Orotate + 5-Phospho-alpha-D-ribose 1-diphosphate (R01870, EC 2.4.2.10). Catalysed by orotate phosphoribosyltransferase: H8M03_07140.
Step 6: Orotidine 5'-phosphate <=> UMP. Orotidine 5'-phosphate <=> UMP + CO2 (R00965, EC 4.1.1.23). Catalysed by orotidine-5'-phosphate decarboxylase: pyrF (H8M03_01985).

[Phenylacetate degradation, phenylaxetate => acetyl-CoA/succinyl-CoA (module M00878, partly present)]
Step 1: Phenylacetic acid <=> Phenylacetyl-CoA. Reaction R02539.
Step 2: Phenylacetyl-CoA <=> 2-(1,2-Epoxy-1,2-dihydrophenyl)acetyl-CoA. Phenylacetyl-CoA + Oxygen + NADPH + H+ <=> 2-(1,2-Epoxy-1,2-dihydrophenyl)acetyl-CoA + H2O + NADP+ (R09838, EC 1.14.13.149). Catalysed by ring-1,2-phenylacetyl-CoA epoxidase subunit PaaA: paaA (H8M03_04045); ring-1,2-phenylacetyl-CoA epoxidase subunit PaaB: paaB (H8M03_04040); ring-1,2-phenylacetyl-CoA epoxidase subunit PaaC: paaC (H8M03_04035); ring-1,2-phenylacetyl-CoA epoxidase subunit PaaD: paaJ (H8M03_07595); ring-1,2-phenylacetyl-CoA epoxidase subunit PaaE: H8M03_04030.
Step 3: 2-(1,2-Epoxy-1,2-dihydrophenyl)acetyl-CoA <=> 2-Oxepin-2(3H)-ylideneacetyl-CoA (R09837, EC 5.3.3.18). Catalysed by 2-(1,2-epoxy-1,2-dihydrophenyl)acetyl-CoA isomerase: H8M03_04065.
Step 4: 2-Oxepin-2(3H)-ylideneacetyl-CoA <=> 3-Oxo-5,6-dehydrosuberyl-CoA semialdehyde. 2-Oxepin-2(3H)-ylideneacetyl-CoA + H2O <=> 3-Oxo-5,6-dehydrosuberyl-CoA semialdehyde (R09836, EC 3.3.2.12). Catalysed by oxepin-CoA hydrolase / 3-oxo-5,6-dehydrosuberyl-CoA semialdehyde dehydrogenase: paaZ (H8M03_04090).
Step 5: 3-Oxo-5,6-dehydrosuberyl-CoA semialdehyde <=> 3-Oxo-5,6-dehydrosuberyl-CoA. 3-Oxo-5,6-dehydrosuberyl-CoA semialdehyde + NADP+ + H2O <=> 3-Oxo-5,6-dehydrosuberyl-CoA + NADPH + H+ (R09820, EC 1.2.1.91). Catalysed by oxepin-CoA hydrolase / 3-oxo-5,6-dehydrosuberyl-CoA semialdehyde dehydrogenase: paaZ.
Step 6: 3-Oxo-5,6-dehydrosuberyl-CoA <=> 5-Carboxy-2-pentenoyl-CoA. 3-Oxo-5,6-dehydrosuberyl-CoA + CoA <=> 5-Carboxy-2-pentenoyl-CoA + Acetyl-CoA (R09839, EC 2.3.1.223). Catalysed by 2-(1,2-epoxy-1,2-dihydrophenyl)acetyl-CoA isomerase: H8M03_04065.
Step 7: 5-Carboxy-2-pentenoyl-CoA <=> (3S)-3-Hydroxyadipyl-CoA. 5-Carboxy-2-pentenoyl-CoA + H2O <=> (3S)-3-Hydroxyadipyl-CoA (R06942, EC 4.2.1.17). Catalysed by enoyl-CoA hydratase: H8M03_05355.
Step 8: (3S)-3-Hydroxyadipyl-CoA <=> 3-Oxoadipyl-CoA. Reaction R06941.
Step 9: 3-Oxoadipyl-CoA <=> Succinyl-CoA. Reaction R00829.

[Lysine biosynthesis, succinyl-DAP pathway, aspartate => lysine (module M00016, partly present)]
Step 1: L-Aspartate <=> 4-Phospho-L-aspartate. Reaction R00480.
Step 2: 4-Phospho-L-aspartate <=> L-Aspartate 4-semialdehyde. L-Aspartate 4-semialdehyde + Orthophosphate + NADP+ <=> 4-Phospho-L-aspartate + NADPH + H+ (R02291, EC 1.2.1.11). Catalysed by aspartate-semialdehyde dehydrogenase: H8M03_01710.
Step 3: L-Aspartate 4-semialdehyde <=> (2S,4S)-4-Hydroxy-2,3,4,5-tetrahydrodipicolinate. Reaction R10147.
Step 4: (2S,4S)-4-Hydroxy-2,3,4,5-tetrahydrodipicolinate <=> 2,3,4,5-Tetrahydrodipicolinate. Reaction R04198 or R04199.
Step 5: 2,3,4,5-Tetrahydrodipicolinate <=> N-Succinyl-2-L-amino-6-oxoheptanedioate. Succinyl-CoA + 2,3,4,5-Tetrahydrodipicolinate + H2O <=> CoA + N-Succinyl-2-L-amino-6-oxoheptanedioate (R04365, EC 2.3.1.117). Catalysed by 2,3,4,5-tetrahydropyridine-2,6-dicarboxylate N-succinyltransferase: dapD (H8M03_06780).
Step 6: N-Succinyl-2-L-amino-6-oxoheptanedioate <=> N-Succinyl-LL-2,6-diaminoheptanedioate. N-Succinyl-LL-2,6-diaminoheptanedioate + 2-Oxoglutarate <=> N-Succinyl-2-L-amino-6-oxoheptanedioate + L-Glutamate (R04475, EC 2.6.1.17). Catalysed by acetylornithine/N-succinyldiaminopimelate aminotransferase: H8M03_00285.
Step 7: N-Succinyl-LL-2,6-diaminoheptanedioate <=> LL-2,6-Diaminoheptanedioate. N-Succinyl-LL-2,6-diaminoheptanedioate + H2O <=> Succinate + LL-2,6-Diaminoheptanedioate (R02734, EC 3.5.1.18). Catalysed by succinyl-diaminopimelate desuccinylase: dapE (H8M03_00645).
Step 8: LL-2,6-Diaminoheptanedioate <=> meso-2,6-Diaminoheptanedioate (R02735, EC 5.1.1.7). Catalysed by diaminopimelate epimerase: H8M03_01655.
Step 9: meso-2,6-Diaminoheptanedioate <=> L-Lysine. Reaction R00451.

[Methylcitrate cycle (module M00982, partly present)]
Step 1: Oxaloacetate + Propanoyl-CoA <=> 2-Methylcitrate. Reaction R00931.
Step 2: 2-Methylcitrate <=> 2-Methyl-trans-aconitate. Reaction R11263.
Step 3: 2-Methyl-trans-aconitate <=> (Z)-But-2-ene-1,2,3-tricarboxylate. Reaction R11264.
Step 4: (Z)-But-2-ene-1,2,3-tricarboxylate <=> (2S,3R)-3-Hydroxybutane-1,2,3-tricarboxylate. (2S,3R)-3-Hydroxybutane-1,2,3-tricarboxylate <=> (Z)-But-2-ene-1,2,3-tricarboxylate + H2O (R04425, EC 4.2.1.99). Catalysed by aconitate hydratase A / 2-methylisocitrate dehydratase: acnA.
Step 5: (2S,3R)-3-Hydroxybutane-1,2,3-tricarboxylate <=> Succinate. (2S,3R)-3-Hydroxybutane-1,2,3-tricarboxylate <=> Pyruvate + Succinate (R00409, EC 4.1.3.30). Catalysed by isocitrate/methylisocitrate lyase: aceA.
Step 6: Succinate <=> Fumarate. Reaction R02164 (H8M03_11200, sdhC, sdhD), as in step 5 of module M00011.
Step 7: Fumarate <=> (S)-Malate. Reaction R01082 (fumC), as in step 6 of module M00011.
Step 8: (S)-Malate <=> Oxaloacetate. Reaction R00342 (mdh), as in step 7 of module M00011.

[Tryptophan biosynthesis, chorismate => tryptophan (module M00023, partly present)]
Step 1: Chorismate <=> Anthranilate. Reaction R00985 or R00986.
Step 2: Anthranilate <=> N-(5-Phospho-D-ribosyl)anthranilate. N-(5-Phospho-D-ribosyl)anthranilate + Diphosphate <=> Anthranilate + 5-Phospho-alpha-D-ribose 1-diphosphate (R01073, EC 2.4.2.18). Catalysed by anthranilate phosphoribosyltransferase: trpD (H8M03_10670).
Step 3: N-(5-Phospho-D-ribosyl)anthranilate <=> 1-(2-Carboxyphenylamino)-1-deoxy-D-ribulose 5-phosphate (R03509, EC 5.3.1.24). Catalysed by indole-3-glycerol phosphate synthase / phosphoribosylanthranilate isomerase: trpCF (H8M03_10675).
Step 4: 1-(2-Carboxyphenylamino)-1-deoxy-D-ribulose 5-phosphate <=> Indoleglycerol phosphate. 1-(2-Carboxyphenylamino)-1-deoxy-D-ribulose 5-phosphate <=> Indoleglycerol phosphate + CO2 + H2O (R03508, EC 4.1.1.48). Catalysed by indole-3-glycerol phosphate synthase / phosphoribosylanthranilate isomerase: trpCF.
Step 5: Indoleglycerol phosphate <=> L-Tryptophan. L-Serine + Indoleglycerol phosphate <=> L-Tryptophan + D-Glyceraldehyde 3-phosphate + H2O (R02722, EC 4.2.1.20). Catalysed by tryptophan synthase alpha chain: trpA (H8M03_10685); tryptophan synthase beta chain: trpB (H8M03_10680).

[Tyrosine degradation, tyrosine => homogentisate (module M00044, partly present)]
Step 1: L-Tyrosine <=> 3-(4-Hydroxyphenyl)pyruvate. Reaction R00734 or R00729.
Step 2: 3-(4-Hydroxyphenyl)pyruvate <=> Homogentisate. 3-(4-Hydroxyphenyl)pyruvate + Oxygen <=> Homogentisate + CO2 (R02521, EC 1.13.11.27). Catalysed by 4-hydroxyphenylpyruvate dioxygenase: hppD (H8M03_07605).
Step 3: Homogentisate <=> 4-Maleylacetoacetate. Homogentisate + Oxygen <=> 4-Maleylacetoacetate (R02519, EC 1.13.11.5). Catalysed by homogentisate 1,2-dioxygenase: H8M03_10545.
Step 4: 4-Maleylacetoacetate <=> 4-Fumarylacetoacetate (R03181, EC 5.2.1.2). Catalysed by maleylacetoacetate isomerase: maiA (H8M03_10230).
Step 5: 4-Fumarylacetoacetate <=> Acetoacetate + Fumarate. Acetoacetate + Fumarate <=> 4-Fumarylacetoacetate + H2O (R01364, EC 3.7.1.2). Catalysed by fumarylacetoacetase: fahA (H8M03_10540).

[NAD biosynthesis, aspartate => quinolinate => NAD (module M00115, partly present)]
Step 1: L-Aspartate <=> Iminoaspartate. L-Aspartate + Oxygen <=> Iminoaspartate + Hydrogen peroxide (R00481, EC 1.4.3.16). Catalysed by L-aspartate oxidase: nadB (H8M03_08460).
Step 2: Iminoaspartate <=> Quinolinate. Quinolinate + 2 H2O + Orthophosphate <=> Iminoaspartate + Glycerone phosphate (R04292, EC 2.5.1.72). Catalysed by quinolinate synthase: nadA (H8M03_04655).
Step 3: Quinolinate <=> Nicotinate D-ribonucleotide. Nicotinate D-ribonucleotide + Diphosphate + CO2 <=> Quinolinate + 5-Phospho-alpha-D-ribose 1-diphosphate (R03348, EC 2.4.2.19). Catalysed by nicotinate-nucleotide pyrophosphorylase (carboxylating): nadC (H8M03_02115).
